Reactions with no subsystem in Gardnerella vaginalis
Subsystem of 2702.107 (emmamglass/bacterialvaginosis_interactions), a genome-scale metabolic model of Gardnerella vaginalis. It holds 89 reactions and 51 genes.
The model names genes by KEGG entries, such as gvh:HMPREF9231_0350. These are probably homologs, not this organism's own genes.

reaction | equation | compartment | EC | gene rule | PMID
rxn33497_c: Fructokinase | ATP + D-Fructose <-> D-fructose-6-phosphate + ADP + H+ | cytosol | 2.7.1.1, 2.7.1.4 | gvh:HMPREF9231_0350 | -
rxn26310_c: Pled | 2 GTP <-> cdiGMP + 2 PPi + 2 H+ | cytosol | 2.7.7.65 | gba:J421_2715 or pcay:FRD00_28285 or cap:CLDAP_13880 or mbu:Mbur_1899 or bsed:DN745_08300 or bmx:BMS_2753 | -
rxn03372_c: ATP:adenylylsulfate 3'-phosphotransferase | Adenylylselenate + ATP <-> 3'-Phosphoadenylylselenate + ADP + H+ | cytosol | 2.7.1.25 | rpe:RPE_1761 or rpd:RPD_1153 or pmob:HG718_01310 or azt:TSH58p_03810 or abq:ABAZ39_06030 or gak:X907_0578 | -
rxn11637_c: rxn11637 | NADPH + 3'-Phosphoadenylylselenate <-> NADP + Adenosine 3-5-bisphosphate + H+ + Selenite | cytosol | - | - | -
rxn32810_c: 3'(2'),5'-BISPHOSPHATE-NUCLEOTIDASE-RXN | Adenosine 3-5-bisphosphate + H2O -> Phosphate + AMP | cytosol | 3.1.3.7 | kst:KSMBR1_2007 or gvg:HMPREF0421_20492 or dal:Dalk_2742 | -
rxn06418_c: Hydrogen selenide:NADP+ oxidoreductase | 3 H2O + 3 NADPH + Selenide <-> 3 NADP + 10 H+ + Selenite | cytosol | 1.8.1.2 | - | -
rxn11987_c: Hydrogen-sulfide:ferredoxin oxidoreductase | 3 H2O + Selenide + 6 Oxidizedferredoxin <-> 7 H+ + Selenite + 6 Reducedferredoxin | cytosol | 1.8.7.1 | - | -
rxn16350_c: hydrogen:NAD+, ferredoxin oxidoreductase | NAD + 2 Oxidizedferredoxin + 2 H2 <-> NADH + 3 H+ + 2 Reducedferredoxin | cytosol | 1.12.1.4 | - | -
rxn21936_c: Os03g0599800 protein | UDP-L-arabinofuranose <-> UDP-L-arabinose | cytosol | 5.4.99.30 | gvg:HMPREF0421_20414 or lacy:A4V08_23345 | -
rxn32605_c: dTDPglucose 4-epimerase | dTDPglucose <-> dTDP-galactose | cytosol | 5.1.3.2 | con:TQ29_09885 or gvg:HMPREF0421_21174 | -
rxn16221_c: CTP:tRNA cytidylyltransferase | CTP + tRNA with a 3' cytidine <-> tRNA with a 3' CC + PPi + H+ | cytosol | 2.7.7.72 | chu:CHU_2535 | -
rxn16223_c: ATP:tRNA adenylyltransferase | tRNA with a 3' CC + ATP <-> tRNA with a 3' CCA end + PPi + H+ | cytosol | 2.7.7.72 | chu:CHU_2535 | -
rxn15833_c: 2-dehydro-L-idonate:NADP+ 5-oxidoreductase | 2-Dehydro-D-galactonate + NADP <-> 2,5-diketo-D-gluconate + NADPH + H+ | cytosol | 1.1.1.274 | gvg:HMPREF0421_20375 | -
rxn31476_c: R05617_c | 14 Farnesylfarnesylgeraniol + 37 1-4-Dihydroxy-2-naphthoate <-> 47 2dmmq7 + 27 CO2 + 14 PPi + 135 H+ | cytosol | - | gvh:HMPREF9231_0993 | -
rxn02875_c: N-Acetylmuramoyl-Ala amidohydrolase | N-Acetylmuramoyl-Ala + H2O <-> N-Acetyl-D-muramoate + L-Alanine | cytosol | 3.5.1.28 | aur:HMPREF9243_1865 or lagl:BEN83_03485 or cth:Cthe_0605 or aft:BBF96_05200 or btm:MC28_3152 | -
rxn30240_c: aminopeptidase (ala-leu) | L-ala-L-leu + H2O <-> L-Alanine + L-Leucine | cytosol | - | - | -
protein_rxn: Protein biosynthesis | 0.5 L-Asparagine + 0.05 L-Histidine + 0.5 L-Alanine + 0.25 L-Arginine + 0.5 L-Aspartate + 0.05 L-Cysteine + 0.25 L-Glutamine + 0.5 L-Glutamate + 0.5 Glycine + 0.5 L-Isoleucine + 0.5 L-Leucine + 0.5 L-Lysine + 0.25 L-Methionine + 0.5 L-Phenylalanine + 0.25 L-Proline + 0.5 L-Serine + 0.5 L-Threonine + 0.05 L-Tryptophan + 0.25 L-Tyrosine + 0.5 L-Valine + H2O + 20 ATP -> Protein biosynthesis + 20 ADP + 20 Phosphate | cytosol | - | - | -
biomass_GmPos: Biomass Reaction | 0.4 Protein biosynthesis + 0.15 RNA transcription + 0.05 DNA replication + 0.05 Lipid + 0.2 Cell Wall polymer + 0.2 Cofactor Pool + 20 H2O + 20 ATP -> Biomass + 20 ADP + 20 Phosphate | cytosol | - | - | -
rxn30241_c: aminopeptidase (ala-gln) | L-ala-L-gln + H2O <-> L-Alanine + L-Glutamine | cytosol | - | - | -
rxn30239_c: aminopeptidase (ala-his) | L-ala-L-his + H2O <-> L-Alanine + L-Histidine | cytosol | - | - | -
rxn30247_c: aminopeptidase (met-ala) | L-met-L-ala + H2O <-> L-Alanine + L-Methionine | cytosol | - | - | -
rxn11258_c: para-aminobenzoate synthetase component II | L-Glutamine + Chorismate -> ABEE + Pyruvate + L-Glutamate + H+ | cytosol | - | - | -
rxn34626_c: (S)-2-Acetolactate pyruvate-lyase (carboxylating) | 2-Hydroxyethyl-ThPP + Pyruvate <-> (2S)-2-hydroxy-2-methyl-3-oxobutanoate + TPP | cytosol | 2.2.1.6 | gvh:HMPREF9231_0674 | -
rxn31792_c: (S)-2-Aceto-2-hydroxybutanoate pyruvate-lyase (carboxylating) | 2-Oxobutyrate + 2-Hydroxyethyl-ThPP <-> 2-Aceto-2-hydroxybutanoate + TPP | cytosol | 2.2.1.6 | gvh:HMPREF9231_0674 | -
rxn33391_c: 2-Acetolactate pyruvate-lyase (carboxylating) | Pyruvate + 2-Hydroxyethyl-ThPP <-> TPP + ALCTT | cytosol | 2.2.1.6 | gvh:HMPREF9231_0674 | -
rxn10878_c: Pyruvate Oxidase (2) | H2O + 1.5 O2 + Phosphate + Pyruvate + H+ <-> CO2 + 2 H2O2 + Acetylphosphate | cytosol | - | - | -
cofactor_rxn: Cofactor Pool | 0.005 Na+ + 0.005 BIOT + 0.005 PAN + 0.005 Pyridoxol + 0.005 Folate + 0.005 Nicotinamide + 0.005 ABEE + 0.005 Riboflavin + 0.005 Thiamin + 0.005 Co2+ + 0.005 Mn2+ + 0.005 Mg + 0.005 Ca2+ + 0.005 Fe2+ + 0.005 K+ + 0.005 Cl- + 0.005 Acetyl-CoA + 0.0005 CoA + 0.0005 FAD + 0.005 NAD + 0.005 NADH + 0.005 NADP + 0.005 NADPH + 0.005 ATP + 0.005 ADP + 0.5 Phosphate + 0.005 PPi + 0.005 GTP + 0.005 GDP -> Cofactor Pool | cytosol | - | - | -
rxn34708_c: biotin carboxylase | Holo-[carboxylase] + ATP + H2CO3 <-> Carboxybiotin-carboxyl-carrier protein + ADP + Phosphate + H+ | cytosol | 6.3.4.14 | gvg:HMPREF0421_21230 | -
rxn35355_c: Glucose 6-Phosphate Dehydrogenase (G6P-A) | NADP + 6-O-phosphonato-alpha-D-glucopyranose <-> NADPH + H+ + 6-phospho-D-glucono-1-5-lactone | cytosol | 1.1.1.49 | gvg:HMPREF0421_21326 | -
rxn03094_c: Glycodeoxycholate amidohydrolase | Glycodeoxycholate + H2O <-> Deoxycholate + Glycine | cytosol | 3.5.1.24 | metg:HT051_02635 | -
rxn03095_c: Taurodeoxycholate amidohydrolase | Taurodeoxycholate + H2O <-> Taurine + Deoxycholate | cytosol | 3.5.1.24 | metg:HT051_02635 | -
rxn06522_c: Monocarboxylic acid amide amidohydrolase | Monocarboxylic acid amide + H2O <-> NH3 + Carboxylic acid | cytosol | 3.5.1.4 | lagg:B0E33_10030 or vei:Veis_0353 | -
rxn31228_c: Alpha-Amylase, Amy3, Putative / 1,4-Alpha-D-Glucan Glucanohydrolase, Putative | Starch <-> Dextrin | cytosol | 3.2.1.1 | gvg:HMPREF0421_20579 or gvh:HMPREF9231_1307 | -
rxn33241_c: O3-Acetyl-L-serine acetate-lyase (adding hydrogen sulfide) | H2S2O3 + O-Acetyl-L-serine + trdrd <-> Acetate + H+ + Sulfite + L-Cysteine + trdox | cytosol | 2.5.1.47, 2.5.1.49 | pfla:Pflav_073950 or gvh:HMPREF9231_0553 | -
rxn31408_c: Hydrogen Sulfide Nadp Oxidoreductase | 3 H2O + NADP + H2S <-> NADPH + 5 H+ + Sulfite | cytosol | - | - | -
rxn10089_c: biotin synthase (ala-L producing) | L-Cysteine + Dethiobiotin -> L-Alanine + 2 H+ + BIOT | cytosol | - | - | -
rxn06869_c: Udp-Glucose:1,2-Diacyl-3-O-(Alpha-D-Glucopyranosyl)-Sn-Glycerol (1->2) Glucosyltransferase | 1,2-Diacyl-3-O-(alpha-D-glucopyranosyl)-sn-glycerol + UDP-glucose <-> Glcalpha1->2Glcalpha1->3acyl2Gro + UDP | cytosol | 2.4.1.208 | fma:FMG_0874 | -
rxn32425_c: Cyanoglycoside glucohydrolase | Cyanoglycoside + H2O <-> Cyanohydrin + D-Glucose | cytosol | 3.2.1.21 | now:GBF35_11770 or noa:BKM31_32915 | -
rxn29965_c: B-Galactosidase | D-Glucose + Galactose -> LACT + H2O | cytosol | 3.2.1.108, 3.2.1.23 | bbp:BBPR_0482 or gvg:HMPREF0421_21247 or lrs:PX52LOC_03356 or alus:STSP2_02529 or gvh:HMPREF9231_1385 | -
rxn03378_c: Se-Adenosylselenohomocysteine hydrolase | Se-Adenosylselenohomocysteine + H2O <-> Selenohomocysteine + Adenosine | cytosol | 3.3.1.1 | gvg:HMPREF0421_20382 | -
rxn15882_c: ATP:N-acetyl-D-glucosamine 1-phosphotransferase | ATP + N-Acetyl-beta-D-glucosamine <-> 2-acetamido-2-deoxy-1-O-phosphonato-alpha-D-glucopyranose + ADP + H+ | cytosol | 2.7.1.162 | mro:MROS_1678 | -
rxn06485_c: tRNA-guanine:queuine tRNA-ribosyltransferase | Base Q + tRNA guanine <-> tRNA queuine + Guanine | cytosol | 2.4.2.29 | gvh:HMPREF9231_0066 | -
rxn03264_c: Atp:L-Selenomethione S-Adenosyltransferase | H2O + ATP + Selenomethionine <-> Se-Adenosylselenomethionine + Phosphate + PPi + H+ | cytosol | 2.5.1.6 | gvh:HMPREF9231_0802 | -
rxn31394_c: Udp Glucose Nad 6 Oxidoreductase | H2O + NAD + UDP-glucose -> UDPglucuronate + NADH + 4 H+ | cytosol | - | sst:SSUST3_0748 | -
rxn35670_c: Utp-Monosaccharide-1-Phosphate Uridylyltransferase | UTP + N-Acetyl-D-glucosamine1-phosphate <-> UDP-N-acetyl-D-mannosamine + PPi | cytosol | 2.7.7.64 | - | -
rxn01347_c: UTP:Sedoheptulose 7-phosphate 1-phosphotransferase | UTP + Sedoheptulose7-phosphate <-> UDP + H+ + Sedoheptulose 1,7-bisphosphate | cytosol | 2.7.1.11 | - | -
teichoicacid_rxn: Teichoic acid biosynthesis | N-Acetyl-beta-D-mannosaminyl-1,4-N-acetyl-D- glucosaminyldiphosphoundecaprenol + CDPglycerol -> Teichoic acid + CMP | cytosol | - | - | -
GmPos_cellwall: Gram positive cell wall biosynthesis | 0.05 Teichoic acid + 1.5 generic peptidoglycan (mass) -> Cell Wall polymer | cytosol | - | - | -
rxn09163_c: Phospholipase A2 (phosphatidylglycerol, n-C18:0) (periplasm) | Phosphatidylglycerol dioctadecanoyl + H2O <-> 1-Acyl-sn-glycero-3-phosphoglycerol octadecanoyl + H+ + ocdca | cytosol | 3.1.1.4 | - | -
rxn08815_c: Lysophospholipase L1 (2-acylglycerophosphoglycerol, n-C18:0) (periplasm) | 1-Acyl-sn-glycero-3-phosphoglycerol octadecanoyl + H2O <-> H+ + ocdca + Glycerophosphoglycerol | cytosol | 3.1.1.5 | - | -
peptidoglycan_rxn: Peptidoglycan synthesis | Undecaprenyl-diphospho-N-acetylmuramoyl-(N-acetylglucosamine)-L-alanyl-gamma-D-glutamyl-L-lysyl-D-alanyl-D-alanine + Undecaprenyl-diphospho-N-acetylmuramoyl--N-acetylglucosamine-L-ala-D-glu-meso-2-6-diaminopimeloyl-D-ala-D-ala + 4 ATP + H2O -> generic peptidoglycan (mass) + Bactoprenyl diphosphate + 0.5 D-Alanine + 4 ADP + 4 Phosphate | cytosol | - | - | -
rxn09359_c: UDP-N-acetylmuramoyl-L-alanyl-D-gamma-glutamyl-meso-2,6-diaminopimelate-D-alanine L,D-carboxypeptidase | UDP-N-acetylmuramoyl-L-alanyl-D-gamma-glutamyl-meso-2,6-diaminopimelate-D-alanine + H2O <-> D-Alanine + UDP-N-acetylmuramoyl-L-alanyl-D-gamma-glutamyl-meso-2-6-diaminopimelate | cytosol | - | - | -
rxn30323_c: undecaprenyl-diphosphate synthase | (E,E,E,E,E,E,E,Z,Z) Decaprenyl diphosphate + Isopentenyldiphosphate <-> PPi + H+ + Bactoprenyl diphosphate | cytosol | - | - | -
dna_rxn: DNA replication | dATP + 0.5 dCTP + TTP + 0.5 dGTP + 4 ATP + H2O -> DNA replication + 4 ADP + 4 Phosphate + PPi | cytosol | - | - | -
rxn28460_c: Protoporphyrinogen oxidase | 3 O2 + 6 H+ + ProtoporphyrinogenIX <-> 6 H2O + Protoporphyrin | cytosol | 1.3.3.4 | - | -
rxn13893_c: protoporphyrinogen oxidase anaerobic | ProtoporphyrinogenIX <-> 6 H+ + Protoporphyrin | cytosol | - | - | -
rxn38867_c: Deoxycytidine kinase | dGTP + Deoxycytidine <-> ADP + H+ + dCMP | cytosol | 2.7.1.74 | - | -
rxn34879_c: diacylglycerol kinase (n-C16:0) | 1,2-Diacyl-sn-glycerol dihexadecanoyl + ATP <-> ADP + 1,2-dihexadecanoyl-sn-glycerol 3-phosphate | cytosol | 2.7.1.107 | - | -
rxn09126_c: Phospholipase A1 (phosphatidate, n-C16:0) (periplasm) | 1,2-dihexadecanoyl-sn-glycerol 3-phosphate + H2O <-> 2-hexadecanoyl-sn-glycerol 3-phosphate + H+ + Palmitate | cytosol | 3.1.1.32 | - | -
rxn08820_c: Lysophospholipase L2 (2-acylglycerophosphotidate, n-C16:0) | H2O + 2-hexadecanoyl-sn-glycerol 3-phosphate <-> 2 H+ + Glycerol-3-phosphate + Palmitate | cytosol | 3.1.1.5 | - | -
rxn08547_c: glycerol-3-phosphate acyltransferase (C14:0) | Glycerol-3-phosphate + Myristoyl-ACP <-> 1-tetradecanoyl-sn-glycerol 3-phosphate + ACP | cytosol | 2.3.1.15 | - | -
rxn08084_c: 1-tetradecanoyl-sn-glycerol 3-phosphate O-acyltransferase (n-C14:0) | 1-tetradecanoyl-sn-glycerol 3-phosphate + H+ + Myristoyl-ACP <-> 1,2-ditetradecanoyl-sn-glycerol 3-phosphate + ACP | cytosol | 2.3.1.51 | - | -
rxn08200_c: CDP-Diacylglycerol pyrophostatase (n-C14:0) | CDP-1,2-ditetradecanoylglycerol + H2O <-> 1,2-ditetradecanoyl-sn-glycerol 3-phosphate + CMP + H+ | cytosol | 3.6.1.26 | - | -
rxn08295_c: diacylglycerol kinase (n-C14:0) | ATP + 1,2-Diacyl-sn-glycerol ditetradecanoyl <-> ADP + 1,2-ditetradecanoyl-sn-glycerol 3-phosphate | cytosol | 2.7.1.107 | - | -
rxn09109_c: Phosphatidylglycerol synthase (n-C14:0) | CDP-1,2-ditetradecanoylglycerol + Glycerol-3-phosphate <-> Phosphatidylglycerophosphate ditetradecanoyl + CMP | cytosol | 2.7.8.5 | - | -
lipid_rxn: Lipid composition | 0.005 Phosphatidylglycerophosphate dihexadecanoyl + 0.005 Diglucosyl-1,2 dimyristoylglycerol + 0.005 Monoglucosyl-1,2 dimyristoylglycerol + 0.005 Phosphatidylglycerophosphate ditetradecanoyl + 0.005 Phosphatidylglycerol dioctadecanoyl + 0.005 Diglucosyl-1,2 dipalmitoylglycerol + 0.005 Monoglucosyl-1,2 dipalmitoylglycerol -> Lipid | cytosol | - | - | -
rxn09111_c: Phosphatidylglycerol synthase (n-C16:0) | Glycerol-3-phosphate + CDP-1,2-dihexadecanoylglycerol <-> CMP + Phosphatidylglycerophosphate dihexadecanoyl | cytosol | 2.7.8.5 | - | -
rxn08202_c: CDP-Diacylglycerol pyrophostatase (n-C16:0) | CDP-1,2-dihexadecanoylglycerol + H2O <-> CMP + H+ + 1,2-dihexadecanoyl-sn-glycerol 3-phosphate | cytosol | 3.6.1.26 | - | -
rxn09471_c: Fatty acid oxidation (double bond on odd num. carbon), peroxisomal | 6 H2O + 6 NAD + 5 O2 + 6 CoA + Tetradecenoyl-CoA <-> 6 NADH + 7 Acetyl-CoA + 5 H2O2 + 7 H+ | cytosol | - | - | -
rxn09463_c: fatty acid oxidation (tetradecansoyl-CoA), peroxisomal | Lignoceroyl-CoA + 3 H2O + 3 NAD + 3 O2 + 3 CoA <-> 3 NADH + 3 Acetyl-CoA + 3 H2O2 + 3 H+ + strcoa | cytosol | - | - | -
rxn10281_c: myristoyl-UDP-glucosyltransferase (monoglucosyl) | 1,2-Diacyl-sn-glycerol ditetradecanoyl + UDP-glucose <-> UDP + Monoglucosyl-1,2 dimyristoylglycerol | cytosol | - | - | -
rxn10272_c: myristoyl-UDP-glucosyltransferase (diglucosyl) | UDP-glucose + Monoglucosyl-1,2 dimyristoylglycerol <-> UDP + Diglucosyl-1,2 dimyristoylglycerol | cytosol | - | - | -
rna_rxn: RNA transcription | 0.5 CTP + 0.5 UTP + 2 ATP + 0.5 GTP + H2O -> RNA transcription + 2 ADP + 2 Phosphate + PPi | cytosol | - | - | -
rxn09360_c: UDP-N-acetylmuramate:L-alanyl-gamma-D-glutamyl-meso-diaminopimelate-D-alanine ligase | ATP + UDP-MurNAc + L-alanine-D-glutamate-meso-2,6-diaminoheptanedioate-D-alanine <-> UDP-N-acetylmuramoyl-L-alanyl-D-gamma-glutamyl-meso-2,6-diaminopimelate-D-alanine + ADP + Phosphate + H+ | cytosol | - | - | -
rxn10280_c: palmitoyl-UDP-glucosyltransferase (monoglucosyl) | UDP-glucose + 1,2-Diacyl-sn-glycerol dihexadecanoyl <-> UDP + Monoglucosyl-1,2 dipalmitoylglycerol | cytosol | - | - | -
rxn10271_c: palmitoyl-UDP-glucosyltransferase (diglucosyl) | Monoglucosyl-1,2 dipalmitoylglycerol + UDP-glucose <-> Diglucosyl-1,2 dipalmitoylglycerol + UDP | cytosol | - | - | -
rxn31437_c: Nicotinate Nucleotide Pyrophosphate Phosphoribosyltransferase Carboxylating | 3 Quinolinate + H+ + 5 PRPP -> 6 PPi + 13 CO + 3 Nicotinate ribonucleotide | cytosol | - | - | -
rxn38868_c: Deoxycytidine kinase | ATP + Deoxycytidine -> H+ + dCMP + dGDP | cytosol | 2.7.1.74 | - | -
rxn05028_c: (E)-Octaprenyl-Diphosphate:Isopentenyl-Diphosphate Octaprenyltranstransferase | Isopentenyldiphosphate + Farnesylfarnesylgeraniol -> Solanesyl diphosphate + PPi + H+ | cytosol | 2.5.1.-, 2.5.1.84, 2.5.1.85 | - | -
rxn38904_c: OPPSYN-RXN | Solanesyl diphosphate + Isopentenyldiphosphate -> PPi + H+ + (2E,6E,10E,14E,18E,22E,26E,30E,34E)-3,7,11,15,19,23,27,31,35,39-decamethyltetraconta-2,6,10,14,18,22,26,30,34,38-decaen-1-yl diphosphate | cytosol | 2.5.1.- | - | -
rxn30322_c: undecaprenyl-diphosphate synthase | (2E,6E,10E,14E,18E,22E,26E,30E,34E)-3,7,11,15,19,23,27,31,35,39-decamethyltetraconta-2,6,10,14,18,22,26,30,34,38-decaen-1-yl diphosphate + Isopentenyldiphosphate -> PPi + H+ + Bactoprenyl diphosphate | cytosol | - | - | -
rxn08133_c: aminopeptidase (pro-gly) | L-Prolinylglycine + H2O -> Glycine + 2 H+ + L-Proline | cytosol | 3.4.11.2 | - | -
rxn39069_c: Decaprenyl diphosphate synthase | 7 Isopentenyldiphosphate + Farnesyldiphosphate <-> (E,E,E,E,E,E,E,Z,Z) Decaprenyl diphosphate + 7 PPi + 7 H+ | cytosol | - | - | -
rxn09446_c: fatty-acid--CoA ligase (n-C24:0), peroxisomal | tetracosanoate + ATP + CoA -> Lignoceroyl-CoA + PPi + AMP + H+ | cytosol | - | - | -
rxn00339_c: L-Aspartate:ammonia ligase (ADP-forming) | ATP + NH3 + L-Aspartate -> L-Asparagine + ADP + Phosphate + H+ | cytosol | 6.3.1.4 | - | -
rxn09532_c: acyl carrier protein synthase, mitochondrial | H2O + CoA -> Adenosine 3-5-bisphosphate + 2 H+ + Phosphopantetheine | cytosol | - | - | -
rxn18910_c: Sodium Pump | H2O [extracellular] + ATP [cytosol] + 2 K+ [extracellular] + 3 Na+ [extracellular] <-> ADP [cytosol] + Phosphate [cytosol] + H+ [cytosol] + 2 K+ [cytosol] + 3 Na+ [cytosol] | several | 3.6.3.9, 7.2.2.l | - | -
rxn41785_c | 2 Oxidized-ferredoxins + NAD + 2 Formate <-> 2 Reduced-ferredoxins + NADH + 2 CO2 + H+ | cytosol | 1.17.1.11 | - | -
rxn41598_c | 40 H2O + 40 ATP + N2 + 12 Reduced-ferredoxins <-> 40 ADP + 40 Phosphate + 2 NH3 + 26 H+ + 3 H2 + 12 Oxidized-ferredoxins | cytosol | 1.18.6.2 | - | -

Genes: gvh:HMPREF9231_0350, gba:J421_2715, pcay:FRD00_28285, cap:CLDAP_13880, mbu:Mbur_1899, bsed:DN745_08300, bmx:BMS_2753, bbp:BBPR_0482, gvg:HMPREF0421_21247, lrs:PX52LOC_03356, alus:STSP2_02529, gvh:HMPREF9231_1385, rpe:RPE_1761, rpd:RPD_1153, pmob:HG718_01310, azt:TSH58p_03810, abq:ABAZ39_06030, gak:X907_0578, gvg:HMPREF0421_20414, lacy:A4V08_23345, con:TQ29_09885, gvg:HMPREF0421_21174, chu:CHU_2535, gvg:HMPREF0421_20375, gvh:HMPREF9231_0993, aur:HMPREF9243_1865, lagl:BEN83_03485, cth:Cthe_0605, aft:BBF96_05200, btm:MC28_3152, gvg:HMPREF0421_21230, gvg:HMPREF0421_21326, metg:HT051_02635, gvh:HMPREF9231_0674, lagg:B0E33_10030, vei:Veis_0353, kst:KSMBR1_2007, gvg:HMPREF0421_20492, dal:Dalk_2742, gvg:HMPREF0421_20579, gvh:HMPREF9231_1307, pfla:Pflav_073950, gvh:HMPREF9231_0553, fma:FMG_0874, now:GBF35_11770, noa:BKM31_32915, gvg:HMPREF0421_20382, mro:MROS_1678, gvh:HMPREF9231_0066, gvh:HMPREF9231_0802, sst:SSUST3_0748